Teichoic acid biosynthesis - Corynebacterium pseudotuberculosis CS_10
KEGG pathway cpsu00552
Organism: Corynebacterium pseudotuberculosis CS_10 (Prokaryotes > Bacteria > Actinomycetota > Corynebacterium)
Genes are placed on KEGG's reference pathway by orthology. The organism may not use every step.
Class: Metabolism > Glycan biosynthesis and metabolism

Teichoic acids (TAs) are a class of cell surface glycopolymers found in the cell wall of Gram-positive bacteria. They are anionic polymers consisting of glycerol phosphate (GroP) or ribitol phosphate (RboP) repeat units linked by phosphodiester bonds. There are two types of teichoic acids: wall teichoic acid (WTA), which is attached to peptidoglycan by a disaccharide linkage unit, and lipoteichoic acid (LTA), which is attached to the plasma membrane by the Glc-DAG anchor. The repat units of both WTA and LTA may further be modified by glycosyl residues and/or D-alanine esters, generating structural variations.

Reactions:
di-trans,poly-cis-Undecaprenyl diphosphate => di-trans,poly-cis-Undecaprenyl phosphate. di-trans,poly-cis-Undecaprenyl diphosphate + H2O <=> di-trans,poly-cis-Undecaprenyl phosphate + Orthophosphate (R05627, EC 3.6.1.27). Catalysed by undecaprenyl-diphosphatase: CPTB_02140.
UDP-N-acetyl-D-glucosamine + di-trans,poly-cis-Undecaprenyl phosphate => N-Acetyl-alpha-D-glucosaminyl-diphospho-ditrans,octacis-undecaprenol. UDP-N-acetyl-D-glucosamine + di-trans,poly-cis-Undecaprenyl phosphate <=> N-Acetyl-alpha-D-glucosaminyl-diphospho-ditrans,octacis-undecaprenol + UMP (R12859, EC 2.7.8.33). Catalysed by UDP-GlcNAc:undecaprenyl-phosphate/decaprenyl-phosphate GlcNAc-1-phosphate transferase: CPTB_00135.
